bile acids 3-O-epimerization in an organism or community that the file does not name
Subsystem of CAG-269_sp904419495 (ParkinsonLab/Chicken_microbiome), a genome-scale metabolic model of an organism or community that the file does not name. It holds 4 reactions and 1 gene.

reaction | equation | compartment | EC | gene rule | PMID
3alpha-Hydroxy-5beta-cholanate:NAD+ oxidoreductase | NAD + Lithocholate <-> H+ + NADH + 3-Oxo-5beta-cholanate | cytosol | 1.1.1.52 | k141_680_9708_11288 | -
3,7,12-trioxo-5beta-cholanate dehydrogenase | NAD + Cholate <-> H+ + NADH + (5beta,7alpha,12alpha)-7,12-dihydroxy-3-oxocholan-24-oate | cytosol | 1.1.1.52 | k141_680_9708_11288 | -
3alpha-hydroxycholanate dehydrogenase (NAD+) utilizing DCA | NAD + Deoxycholate <-> H+ + NADH + (5beta,12alpha)-12-hydroxy-3-oxocholan-24-oate | cytosol | 1.1.1.52 | k141_680_9708_11288 | -
3-alpha hydroxysteroid dehydrogenase, NAD+ dependent | NAD [cytosol] + Cholate [extracellular space] <-> H+ [cytosol] + NADH [cytosol] + (5beta,7alpha,12alpha)-7,12-dihydroxy-3-oxocholan-24-oate [extracellular space] | several | 1.1.1.52 | k141_680_9708_11288 | -